Model Exported from COBRA Toolbox (ashi198/GSMM_internship): Steroid degradation
Organism: an organism or community that the file does not name
7 reactions and 8 genes.

reaction | equation | compartment | EC | gene rule | PMID
R01836: testosterone:NAD+ 17-oxidoreductase | NAD+ + Testosterone <=> NADH + H+ + Androstenedione | unknownCompartment1 | - | WP_029223568.1 or WP_017109528.1 or WP_102300145.1 or WP_102294884.1 | -
R01838: testosterone:NADP+ 17-oxidoreductase | NADP+ + Testosterone <=> NADPH + H+ + Androstenedione | unknownCompartment1 | - | WP_029223568.1 or WP_017109528.1 or WP_102300145.1 or WP_102294884.1 | -
R09860: androsta-1,4-diene-3,17-dione,[reduced ferredoxin]:oxygen oxidoreductase (9alpha-hydroxylating) | Oxygen + 2 H+ + 2 Reduced ferredoxin + Androsta-1,4-diene-3,17-dione <=> H2O + 2 Oxidized ferredoxin + 9alpha-Hydroxyandrosta-1,4-diene-3,17-dione | unknownCompartment1 | - | WP_102296463.1 or WP_102300377.1 | -
R09883: 4,5:9,10-diseco-3-hydroxy-5,9,17-trioxoandrosta-1(10),2-diene-4-oate hydrolase ( (2Z,4Z)-2-hydroxyhexa-2,4-dienoate-forming) | H2O + 3-Hydroxy-5,9,17-trioxo-4,5:9,10-disecoandrosta-1(10),2-dien-4-oate <=> 3-[(3aS,4S,7aS)-7a-Methyl-1,5-dioxo-octahydro-1H-inden-4-yl]propanoate + (2Z,4Z)-2-Hydroxyhexa-2,4-dienoate | unknownCompartment1 | - | WP_102298401.1 | -
R10769: 3-[(3aS,4S,7aS)-7a-methyl-1,5-dioxo-octahydro-1H-inden-4-yl]propanoate:CoA ligase (AMP-forming) | ATP + CoA + 3-[(3aS,4S,7aS)-7a-Methyl-1,5-dioxo-octahydro-1H-inden-4-yl]propanoate <=> Diphosphate + AMP + 3-[(3aS,4S,7aS)-7a-Methyl-1,5-dioxo-octahydro-1H-inden-4-yl]propanoyl-CoA | unknownCompartment1 | - | WP_102298739.1 | -
R09956: epiandrosterone:NAD+ oxidoreductase | NAD+ + Epiandrosterone <=> NADH + H+ + 5alpha-Androstane-3,17-dione | unknownCompartment1 | - | WP_029223568.1 or WP_017109528.1 or WP_102300145.1 or WP_102294884.1 | -
R09957: dehydroepiandrosterone:NAD+ oxidoreductase | NAD+ + Dehydroepiandrosterone <=> NADH + H+ + 5-Androstene-3,17-dione | unknownCompartment1 | - | WP_029223568.1 or WP_017109528.1 or WP_102300145.1 or WP_102294884.1 | -